D2M02 (sirno/niche_expansion_data): Transport, Outer Membrane
Organism: an organism or community that the file does not name
24 reactions and 19 genes.
The model file names no subsystems; reactions are grouped by the subsystem or pathway that their identifiers have in BiGG, VMH, KEGG or MetaCyc, so a group may be only a fragment of its pathway.

reaction | equation | compartment | EC | gene rule | PMID
14GLUCANtexi: 1,4-alpha-D-glucan transport via diffusion (extracellular to periplasm) irreversible | 1,4-alpha-D-glucan [extracellular space] -> 1,4-alpha-D-glucan [periplasm] | several | 2.4.1.161 | - | -
3MBtex: 3-methylbutanoic acid transport via diffusion (extracellular to periplasm) | 3-Methylbutanoic acid [extracellular space] <-> 3-Methylbutanoic acid [periplasm] | several | - | SEED_fig_6666666_304731_peg_1337 or SEED_fig_6666666_304731_peg_141 | -
4HBALDtex: 4-hydroxybenzaldehyde transport via diffusion (extracellular to periplasm) | 4-Hydroxybenzaldehyde [extracellular space] <-> 4-Hydroxybenzaldehyde [periplasm] | several | - | SEED_fig_6666666_304731_peg_1337 or SEED_fig_6666666_304731_peg_141 | -
ADNtex: Adenosine transport via diffusion (extracellular to periplasm) | Adenosine [extracellular space] <-> Adenosine [periplasm] | several | - | - | -
CMtpp: Chloramphenicol transport via TolC system | Chloramphenicol [periplasm] + H+ [periplasm] -> H+ [cytosol] + Chloramphenicol [extracellular space] | several | - | (SEED_fig_6666666_304731_peg_2519 and SEED_fig_6666666_304731_peg_2805) or (SEED_fig_6666666_304731_peg_2520 and SEED_fig_6666666_304731_peg_2805) or (SEED_fig_6666666_304731_peg_2519 and SEED_fig_6666666_304731_peg_2520 and SEED_fig_6666666_304731_peg_2805) | -
CRO4tex: Cromate transport via diffusion (extracellular to periplasm) | Chromate [extracellular space] <-> Chromate [periplasm] | several | - | SEED_fig_6666666_304731_peg_1337 or SEED_fig_6666666_304731_peg_141 | -
DOXRBCNtpp: Doxorubicin transport via TolC system | Doxorubicin [periplasm] + H+ [periplasm] -> H+ [cytosol] + Doxorubicin [extracellular space] | several | - | (SEED_fig_6666666_304731_peg_2519 and SEED_fig_6666666_304731_peg_2805) or (SEED_fig_6666666_304731_peg_2520 and SEED_fig_6666666_304731_peg_2805) or (SEED_fig_6666666_304731_peg_2519 and SEED_fig_6666666_304731_peg_2520 and SEED_fig_6666666_304731_peg_2805) | -
FE3DCITtonex: Ferric-dicitrate transport via ton system (extracellular) | Fe(III)dicitrate [extracellular space] + H+ [periplasm] -> H+ [cytosol] + Fe(III)dicitrate [periplasm] | several | - | (SEED_fig_6666666_304731_peg_1687 and SEED_fig_6666666_304731_peg_3167 and SEED_fig_6666666_304731_peg_892) or (SEED_fig_6666666_304731_peg_1508 and SEED_fig_6666666_304731_peg_2895 and SEED_fig_6666666_304731_peg_892 and SEED_fig_6666666_304731_peg_923) or (SEED_fig_6666666_304731_peg_1687 and SEED_fig_6666666_304731_peg_3167 and SEED_fig_6666666_304731_peg_618 and SEED_fig_6666666_304731_peg_892) | -
FEENTERtonex: Fe-enterobactin transport via ton system (extracellular) | Fe-enterobactin [extracellular space] + H+ [periplasm] -> H+ [cytosol] + Fe-enterobactin [periplasm] | several | - | (SEED_fig_6666666_304731_peg_1687 and SEED_fig_6666666_304731_peg_177 and SEED_fig_6666666_304731_peg_892) or (SEED_fig_6666666_304731_peg_1687 and SEED_fig_6666666_304731_peg_2555 and SEED_fig_6666666_304731_peg_619) or (SEED_fig_6666666_304731_peg_2895 and SEED_fig_6666666_304731_peg_892 and SEED_fig_6666666_304731_peg_923) or (SEED_fig_6666666_304731_peg_1687 and SEED_fig_6666666_304731_peg_177 and SEED_fig_6666666_304731_peg_618 and SEED_fig_6666666_304731_peg_892) | -
FUSAtpp: Fusidic acid transport via TolC system | Fusidic acid [periplasm] + H+ [periplasm] -> H+ [cytosol] + Fusidic acid [extracellular space] | several | - | (SEED_fig_6666666_304731_peg_2519 and SEED_fig_6666666_304731_peg_2805) or (SEED_fig_6666666_304731_peg_2520 and SEED_fig_6666666_304731_peg_2805) or (SEED_fig_6666666_304731_peg_2519 and SEED_fig_6666666_304731_peg_2520 and SEED_fig_6666666_304731_peg_2805) | -
GUAtex: Guanine transport via diffusion (extracellular to periplasm) | Guanine [extracellular space] <-> Guanine [periplasm] | several | - | SEED_fig_6666666_304731_peg_1337 or SEED_fig_6666666_304731_peg_141 | -
HCO3tex: Bicarbonate transport via diffusion (extracellular to periplasm) | Bicarbonate [extracellular space] <-> Bicarbonate [periplasm] | several | - | - | -
HPAtex: 4-hydroxyphenylacetate transport via diffusion (extracellular to periplasm) | 4-Hydroxyphenylacetate [extracellular space] <-> 4-Hydroxyphenylacetate [periplasm] | several | - | SEED_fig_6666666_304731_peg_3308 | -
IBTtex: Isobutyrate transport via diffusion (extracellular to periplasm) | Isobutyrate [extracellular space] <-> Isobutyrate [periplasm] | several | - | SEED_fig_6666666_304731_peg_1337 or SEED_fig_6666666_304731_peg_141 | -
MINCYCtpp: Minocycline transport via TolC system | H+ [periplasm] + Minocycline [periplasm] -> H+ [cytosol] + Minocycline [extracellular space] | several | - | (SEED_fig_6666666_304731_peg_2519 and SEED_fig_6666666_304731_peg_2805) or (SEED_fig_6666666_304731_peg_2520 and SEED_fig_6666666_304731_peg_2805) or (SEED_fig_6666666_304731_peg_2519 and SEED_fig_6666666_304731_peg_2520 and SEED_fig_6666666_304731_peg_2805) | -
OXFOtex: Oxalate:Formate antiporter (extracellular to periplasm) | Oxalate [extracellular space] <-> Oxalate [periplasm] | several | - | SEED_fig_6666666_304731_peg_1337 or SEED_fig_6666666_304731_peg_141 | -
PHEMEtiex: Protoheme transport irreversible out via diffusion (periplasm to extracellular) | Protoheme [periplasm] -> Protoheme [extracellular space] | several | - | - | -
SALCHS4FEtonex: Salmochelin S4 Fe III transport via ton system extracellular | H+ [periplasm] + Salmochelin-S4-Fe-III [extracellular space] -> H+ [cytosol] + Salmochelin-S4-Fe-III [periplasm] | several | - | SEED_fig_6666666_304731_peg_177 or (SEED_fig_6666666_304731_peg_1687 and SEED_fig_6666666_304731_peg_177 and SEED_fig_6666666_304731_peg_892) or (SEED_fig_6666666_304731_peg_1687 and SEED_fig_6666666_304731_peg_592 and SEED_fig_6666666_304731_peg_892) or (SEED_fig_6666666_304731_peg_1384 and SEED_fig_6666666_304731_peg_1687 and SEED_fig_6666666_304731_peg_618 and SEED_fig_6666666_304731_peg_892) or (SEED_fig_6666666_304731_peg_1687 and SEED_fig_6666666_304731_peg_177 and SEED_fig_6666666_304731_peg_618 and SEED_fig_6666666_304731_peg_892) or (SEED_fig_6666666_304731_peg_1687 and SEED_fig_6666666_304731_peg_592 and SEED_fig_6666666_304731_peg_618 and SEED_fig_6666666_304731_peg_892) or (SEED_fig_6666666_304731_peg_1687 and SEED_fig_6666666_304731_peg_618 and SEED_fig_6666666_304731_peg_878 and SEED_fig_6666666_304731_peg_892) | -
TOLtex: Toluene  outer membrane porin transport | Toluene [extracellular space] <-> Toluene [periplasm] | several | - | SEED_fig_6666666_304731_peg_1337 or SEED_fig_6666666_304731_peg_141 | -
TTRCYCtpp: Tetracycline transport via TolC system | H+ [periplasm] + Tetracycline [periplasm] -> H+ [cytosol] + Tetracycline [extracellular space] | several | - | (SEED_fig_6666666_304731_peg_2519 and SEED_fig_6666666_304731_peg_2805) or (SEED_fig_6666666_304731_peg_2520 and SEED_fig_6666666_304731_peg_2805) or (SEED_fig_6666666_304731_peg_2519 and SEED_fig_6666666_304731_peg_2520 and SEED_fig_6666666_304731_peg_2805) | -
NOVBCNtex: Novobiocin transport via diffusion (extracellular to periplasm) | Novobiocin [extracellular space] <-> Novobiocin [periplasm] | several | - | none (spontaneous) | -
NOVBCNtpp: Novobiocin transport via TolC system | H+ [periplasm] + Novobiocin [periplasm] -> H+ [cytosol] + Novobiocin [extracellular space] | several | - | (SEED_fig_6666666_304731_peg_2519 and SEED_fig_6666666_304731_peg_2805) or (SEED_fig_6666666_304731_peg_2520 and SEED_fig_6666666_304731_peg_2805) or (SEED_fig_6666666_304731_peg_2519 and SEED_fig_6666666_304731_peg_2520 and SEED_fig_6666666_304731_peg_2805) | -
RFAMPtex: Rifampin transport via diffusion (extracellular to periplasm) | Rifampin [extracellular space] <-> Rifampin [periplasm] | several | - | none (spontaneous) | -
RFAMPtpp: Rifampin transport via TolC system | H+ [periplasm] + Rifampin [periplasm] -> H+ [cytosol] + Rifampin [extracellular space] | several | - | (SEED_fig_6666666_304731_peg_2519 and SEED_fig_6666666_304731_peg_2805) or (SEED_fig_6666666_304731_peg_2520 and SEED_fig_6666666_304731_peg_2805) or (SEED_fig_6666666_304731_peg_2519 and SEED_fig_6666666_304731_peg_2520 and SEED_fig_6666666_304731_peg_2805) | -

Genes: SEED_fig_6666666_304731_peg_1337, SEED_fig_6666666_304731_peg_141, SEED_fig_6666666_304731_peg_2519, SEED_fig_6666666_304731_peg_2805, SEED_fig_6666666_304731_peg_2520, SEED_fig_6666666_304731_peg_1687, SEED_fig_6666666_304731_peg_3167, SEED_fig_6666666_304731_peg_892, SEED_fig_6666666_304731_peg_1508, SEED_fig_6666666_304731_peg_2895, SEED_fig_6666666_304731_peg_923, SEED_fig_6666666_304731_peg_618, SEED_fig_6666666_304731_peg_177, SEED_fig_6666666_304731_peg_2555, SEED_fig_6666666_304731_peg_619, SEED_fig_6666666_304731_peg_3308, SEED_fig_6666666_304731_peg_592, SEED_fig_6666666_304731_peg_1384, SEED_fig_6666666_304731_peg_878